Pathway: Peptidoglycan biosynthesis - Paenibacillus sp. FSL R7-0273
KEGG pathway paea00550
Organism: Paenibacillus sp. FSL R7-0273 (Prokaryotes > Bacteria > Bacilli > Paenibacillus)
Genes are placed on KEGG's reference pathway by orthology. The organism may not use every step.
Class: Metabolism > Glycan biosynthesis and metabolism

Reactions:
* UDP-N-acetyl-alpha-D-glucosamine => UDP-N-acetyl-3-(1-carboxyvinyl)-D-glucosamine. Phosphoenolpyruvate + UDP-N-acetyl-alpha-D-glucosamine <=> UDP-N-acetyl-3-(1-carboxyvinyl)-D-glucosamine + Orthophosphate (R00660, EC 2.5.1.7). Catalysed by UDP-N-acetylglucosamine 1-carboxyvinyltransferase: R70723_00595, R70723_24555, R70723_30550.
* UDP-N-acetyl-3-(1-carboxyvinyl)-D-glucosamine => UDP-N-acetylmuramate. UDP-N-acetylmuramate + NAD+ <=> UDP-N-acetyl-3-(1-carboxyvinyl)-D-glucosamine + NADH + H+ (R03191, EC 1.3.1.98). Catalysed by UDP-N-acetylmuramate dehydrogenase: murB (R70723_17675).
* UDP-N-acetylmuramate => UDP-N-acetylmuramoyl-L-alanine. ATP + UDP-N-acetylmuramate + L-Alanine <=> ADP + Orthophosphate + UDP-N-acetylmuramoyl-L-alanine (R03193, EC 6.3.2.8). Catalysed by UDP-N-acetylmuramate--alanine ligase: murC (R70723_25995).
* UDP-N-acetylmuramoyl-L-alanine => UDP-N-acetylmuramoyl-L-alanyl-D-glutamate. ATP + UDP-N-acetylmuramoyl-L-alanine + D-Glutamate <=> ADP + Orthophosphate + UDP-N-acetylmuramoyl-L-alanyl-D-glutamate (R02783, EC 6.3.2.9). Catalysed by UDP-N-acetylmuramoylalanine--D-glutamate ligase: murD (R70723_24570).
* UDP-N-acetylmuramoyl-L-alanyl-gamma-D-glutamyl-L-lysine + D-Alanyl-D-alanine => UDPMurNAc(oyl-L-Ala-D-gamma-Glu-L-Lys-D-Ala-D-Ala). ATP + UDP-N-acetylmuramoyl-L-alanyl-gamma-D-glutamyl-L-lysine + D-Alanyl-D-alanine <=> ADP + Orthophosphate + UDPMurNAc(oyl-L-Ala-D-gamma-Glu-L-Lys-D-Ala-D-Ala) (R04573, EC 6.3.2.10). Catalysed by UDP-N-acetylmuramoyl-tripeptide--D-alanyl-D-alanine ligase: R70723_24580.
* UDPMurNAc(oyl-L-Ala-D-gamma-Glu-L-Lys-D-Ala-D-Ala) + di-trans,poly-cis-Undecaprenyl phosphate => MurAc(oyl-L-Ala-D-gamma-Glu-L-Lys-D-Ala-D-Ala)-diphospho-undecaprenol. UDPMurNAc(oyl-L-Ala-D-gamma-Glu-L-Lys-D-Ala-D-Ala) + di-trans,poly-cis-Undecaprenyl phosphate <=> UMP + MurAc(oyl-L-Ala-D-gamma-Glu-L-Lys-D-Ala-D-Ala)-diphospho-undecaprenol (R05629, EC 2.7.8.13). Catalysed by phospho-N-acetylmuramoyl-pentapeptide-transferase: R70723_24575.
* MurAc(oyl-L-Ala-D-gamma-Glu-L-Lys-D-Ala-D-Ala)-diphospho-undecaprenol => Undecaprenyl-diphospho-N-acetylmuramoyl-(N-acetylglucosamine)-L-alanyl-gamma-D-glutamyl-L-lysyl-D-alanyl-D-alanine. MurAc(oyl-L-Ala-D-gamma-Glu-L-Lys-D-Ala-D-Ala)-diphospho-undecaprenol + UDP-N-acetyl-alpha-D-glucosamine <=> Undecaprenyl-diphospho-N-acetylmuramoyl-(N-acetylglucosamine)-L-alanyl-gamma-D-glutamyl-L-lysyl-D-alanyl-D-alanine + UDP (R05662, EC 2.4.1.227). Catalysed by UDP-N-acetylglucosamine--N-acetylmuramyl-(pentapeptide) pyrophosphoryl-undecaprenol N-acetylglucosamine transferase: R70723_24560.
* UDP-N-acetylmuramoyl-L-alanyl-D-glutamate => UDP-N-acetylmuramoyl-L-alanyl-gamma-D-glutamyl-meso-2,6-diaminopimelate. ATP + UDP-N-acetylmuramoyl-L-alanyl-D-glutamate + meso-2,6-Diaminoheptanedioate <=> ADP + Orthophosphate + UDP-N-acetylmuramoyl-L-alanyl-gamma-D-glutamyl-meso-2,6-diaminopimelate (R02788, EC 6.3.2.13). Catalysed by UDP-N-acetylmuramoyl-L-alanyl-D-glutamate--2,6-diaminopimelate ligase: R70723_24585.
* UDP-N-acetylmuramoyl-L-alanyl-gamma-D-glutamyl-meso-2,6-diaminopimelate + D-Alanyl-D-alanine => UDP-N-acetylmuramoyl-L-alanyl-D-glutamyl-6-carboxy-L-lysyl-D-alanyl-D-alanine. ATP + UDP-N-acetylmuramoyl-L-alanyl-gamma-D-glutamyl-meso-2,6-diaminopimelate + D-Alanyl-D-alanine <=> ADP + Orthophosphate + UDP-N-acetylmuramoyl-L-alanyl-D-glutamyl-6-carboxy-L-lysyl-D-alanyl-D-alanine (R04617, EC 6.3.2.10). Catalysed by UDP-N-acetylmuramoyl-tripeptide--D-alanyl-D-alanine ligase: R70723_24580.
* UDP-N-acetylmuramoyl-L-alanyl-D-glutamyl-6-carboxy-L-lysyl-D-alanyl-D-alanine + di-trans,poly-cis-Undecaprenyl phosphate => Undecaprenyl-diphospho-N-acetylmuramoyl-L-alanyl-D-glutamyl-meso-2,6-diaminopimeloyl-D-alanyl-D-alanine. UDP-N-acetylmuramoyl-L-alanyl-D-glutamyl-6-carboxy-L-lysyl-D-alanyl-D-alanine + di-trans,poly-cis-Undecaprenyl phosphate <=> UMP + Undecaprenyl-diphospho-N-acetylmuramoyl-L-alanyl-D-glutamyl-meso-2,6-diaminopimeloyl-D-alanyl-D-alanine (R05630, EC 2.7.8.13). Catalysed by phospho-N-acetylmuramoyl-pentapeptide-transferase: R70723_24575.
* Undecaprenyl-diphospho-N-acetylmuramoyl-L-alanyl-D-glutamyl-meso-2,6-diaminopimeloyl-D-alanyl-D-alanine => Undecaprenyl-diphospho-N-acetylmuramoyl-(N-acetylglucosamine)-L-alanyl-D-glutamyl-meso-2,6-diaminopimeloyl-D-alanyl-D-alanine. Undecaprenyl-diphospho-N-acetylmuramoyl-L-alanyl-D-glutamyl-meso-2,6-diaminopimeloyl-D-alanyl-D-alanine + UDP-N-acetyl-alpha-D-glucosamine <=> Undecaprenyl-diphospho-N-acetylmuramoyl-(N-acetylglucosamine)-L-alanyl-D-glutamyl-meso-2,6-diaminopimeloyl-D-alanyl-D-alanine + UDP (R05032, EC 2.4.1.227). Catalysed by UDP-N-acetylglucosamine--N-acetylmuramyl-(pentapeptide) pyrophosphoryl-undecaprenol N-acetylglucosamine transferase: R70723_24560.
* UDP-N-acetyl-3-(1-carboxyvinyl)-D-glucosamine => UDP-N-acetylmuramate. UDP-N-acetylmuramate + NADP+ <=> UDP-N-acetyl-3-(1-carboxyvinyl)-D-glucosamine + NADPH + H+ (R03192, EC 1.3.1.98). Catalysed by UDP-N-acetylmuramate dehydrogenase: murB.
* D-Alanine <=> D-Alanyl-D-alanine. ATP + 2 D-Alanine <=> ADP + Orthophosphate + D-Alanyl-D-alanine (R01150, EC 6.3.2.4). Catalysed by D-alanine-D-alanine ligase: ddl (R70723_02770).
* di-trans,poly-cis-Undecaprenol => di-trans,poly-cis-Undecaprenyl phosphate. ATP + di-trans,poly-cis-Undecaprenol <=> ADP + di-trans,poly-cis-Undecaprenyl phosphate (R05626, EC 2.7.1.66). Catalysed by undecaprenol kinase: R70723_24855.
* trans,trans-Farnesyl diphosphate => di-trans,poly-cis-Undecaprenyl diphosphate. trans,trans-Farnesyl diphosphate + 8 Isopentenyl diphosphate <=> di-trans,poly-cis-Undecaprenyl diphosphate + 8 Diphosphate (R06447, EC 2.5.1.31). Catalysed by undecaprenyl diphosphate synthase: R70723_19440.
* di-trans,poly-cis-Undecaprenyl diphosphate => di-trans,poly-cis-Undecaprenyl phosphate. di-trans,poly-cis-Undecaprenyl diphosphate + H2O <=> di-trans,poly-cis-Undecaprenyl phosphate + Orthophosphate (R05627, EC 3.6.1.27). Catalysed by undecaprenyl-diphosphatase: R70723_07265, R70723_10025, R70723_22640.

Other genes on the map:
* R70723_18355: penicillin-binding protein [K12555; EC 2.4.99.28, 3.4.16.4]
* R70723_00530: carboxypeptidase [K21464; EC 2.4.99.28, 3.4.16.4]
* R70723_13510: stage V sporulation protein E [K03588; EC 2.4.99.28]
* R70723_24565: stage V sporulation protein E [K03588; EC 2.4.99.28]
* R70723_30650: cell cycle protein [K05837; EC 2.4.99.28]
* R70723_30655: cell cycle protein [K05837; EC 2.4.99.28]
* R70723_24595: stage V sporulation protein D [K08724]
* R70723_24590: stage V sporulation protein D [K08384]
* R70723_04150: cell division protein FtsI [K21465]
* R70723_00405: peptidase M15 [K07258; EC 3.4.16.4]
* R70723_21635: peptidase M15 [K07258; EC 3.4.16.4]
* R70723_21895: D-alanyl-D-alanine carboxypeptidase [K07258; EC 3.4.16.4]
* R70723_13030: peptidase M15 [K07260; EC 3.4.17.14]
* R70723_30885: peptidase M15 [K07260; EC 3.4.17.14]
